Carbon fixation in photosynthetic organisms in Parabacteroides distasonis ATCC 8503
Subsystem of Parabacteroides distasonis ATCC 8503 (medlocklab/iterative_pfba), a genome-scale metabolic model of Parabacteroides distasonis ATCC 8503. It holds 3 reactions and 4 genes.
The model file names no subsystems; reactions are grouped by the subsystem or pathway that their identifiers have in BiGG, VMH, KEGG or MetaCyc, so a group may be only a fragment of its pathway.

1. Sedoheptulose 1,7-bisphosphate D-glyceraldehyde-3-phosphate-lyase, EC 4.1.2.-, 4.1.2.13
   Sedoheptulose 1,7-bisphosphate <=> Glycerone-phosphate + D-Erythrose4-phosphate  (cytosol)
   Genes: 435591_._13_._peg_._1930 or 435591_._13_._peg_._1466

2. D-Fructose 6-phosphate:D-glyceraldehyde-3-phosphate glycolaldehyde transferase, EC 2.2.1.1
   D-fructose-6-phosphate + Glyceraldehyde3-phosphate <=> D-Xylulose5-phosphate + D-Erythrose4-phosphate  (cytosol)
   Genes: 435591_._13_._peg_._1658

3. Sedoheptulose 1,7-bisphosphate 1-phosphohydrolase, EC 3.1.3.11, 3.1.3.37
   H2O + Sedoheptulose 1,7-bisphosphate => Phosphate + Sedoheptulose7-phosphate  (cytosol)
   Genes: 435591_._13_._peg_._952